EMBL GEMs Brevibacterium casei S18: Threonine and Lysine Metabolism
Organism: Brevibacterium casei S18
14 reactions and 22 genes.
The model file names no subsystems; reactions are grouped by the subsystem or pathway that their identifiers have in BiGG, VMH, KEGG or MetaCyc, so a group may be only a fragment of its pathway.

1. Aspartate kinase, EC 2.7.2.4
   L-Aspartate + ATP ⇌ 4-Phospho-L-aspartate + ADP  (cytosol)
   Genes: I6G93_RS16265 [WP_009380780_1]

2. Aspartate-semialdehyde dehydrogenase, EC 1.2.1.11
   L-Aspartate 4-semialdehyde + NADP+ + Phosphate ⇌ 4-Phospho-L-aspartate + H+ + NADPH  (cytosol)
   Genes: WP_040342443.1

3. L-allo-threonine dehydrogenase, EC 1.1.1.381
   L-Allo-threonine + NADP+ ⇌ L-2-Amino-3-oxobutanoate + H+ + NADPH  (cytosol)
   Genes: WP_009375402.1 or WP_009376815.1 or WP_009380292.1

4. Homoserine dehydrogenase (NADPH), EC 1.1.1.3
   L-Homoserine + NADP+ ⇌ L-Aspartate 4-semialdehyde + H+ + NADPH  (cytosol)
   Genes: WP_040340970.1

5. Dihydrodipicolinate synthase
   L-Aspartate 4-semialdehyde + Pyruvate → 2,3-Dihydrodipicolinate + H+ + 2 H2O  (cytosol)
   Genes: WP_009377279.1 or dapA [WP_009378486_1] or WP_009379402.1

6. Dihydrodipicolinate reductase (NADPH), EC 1.3.1.26
   2,3-Dihydrodipicolinate + H+ + NADPH → NADP+ + 2,3,4,5-Tetrahydrodipicolinate  (cytosol)
   Genes: WP_009378470.1

7. Tetrahydrodipicolinate succinylase, EC 2.3.1.117
   H2O + Succinyl-CoA + 2,3,4,5-Tetrahydrodipicolinate → CoA + N-Succinyl-2-L-amino-6-oxoheptanedioate  (cytosol)
   Genes: WP_009375185.1

8. Succinyldiaminopimelate transaminase, EC 2.6.1.17
   2-Oxoglutarate + N-Succinyl-LL-2,6-diaminoheptanedioate ⇌ L-Glutamate + N-Succinyl-2-L-amino-6-oxoheptanedioate  (cytosol)
   Genes: dapC [WP_009375177_1] or WP_009375252.1

9. Homoserine kinase, EC 2.7.1.39
   ATP + L-Homoserine → ADP + H+ + O-Phospho-L-homoserine  (cytosol)
   Genes: WP_009375286.1

10. Threonine synthase, EC 4.2.3.1
   H2O + O-Phospho-L-homoserine → Phosphate + L-Threonine  (cytosol)
   Genes: WP_009375284.1

11. Succinyl-diaminopimelate desuccinylase, EC 3.5.1.18
   H2O + N-Succinyl-LL-2,6-diaminoheptanedioate → LL-2,6-Diaminoheptanedioate + Succinate  (cytosol)
   Genes: WP_009375186.1 or WP_009375705.1 or WP_009375853.1

12. Diaminopimelate epimerase, EC 5.1.1.7
   LL-2,6-Diaminoheptanedioate ⇌ Meso-2,6-Diaminoheptanedioate  (cytosol)
   Genes: WP_009378523.1

13. Diaminopimelate decarboxylase, EC 4.1.1.20
   Meso-2,6-Diaminoheptanedioate + H+ → CO2 + L-Lysine  (cytosol)
   Genes: WP_009375282.1 or WP_009380458.1

14. Lysine decarboxylase, EC 4.1.1.18
   H+ + L-Lysine → 1,5-Diaminopentane + CO2  (cytosol)
   Genes: WP_009376693.1